Path2Models BMID000000141899: Styrene degradation
Organism: Clostridium sp. (strain SY8519)
1 reaction and 2 genes.
The model assigns no subsystems; reactions are grouped by the KEGG pathway of their KEGG reaction, so a group may be only a fragment of its pathway. Arrows are two-way because the pipeline did not curate directions.

1. R05508, EC 2.8.3.1
   (S)-lactate + acetyl-CoA(4-) <=> lactoyl-CoA(4-) + acetate  (intracellular)
   Genes: CXIVA_13460 or CXIVA_25240
   KEGG R05508